Transport reactions in Homo sapiens (part 1 of 21)
Subsystem of blankName (saracardoso/Metabolic_Models), a genome-scale metabolic model of Homo sapiens. It holds 4034 reactions and 586 genes.

1. MAR07294
   glucosyl-(alpha-D-mannosyl)6-beta-D-mannosyl-diacetylchitobiosyl-L-asparagine (protein) [endoplasmic reticulum] → glucosyl-(alpha-D-mannosyl)6-beta-D-mannosyl-diacetylchitobiosyl-L-asparagine (protein) [Golgi apparatus] Closed in the default model.

2. MAR07295
   (alpha-D-Glucosyl)3-(alpha-D-mannosyl)8-beta-D-mannosyl-diacetylchitobiosyl-L-asparagine (protein) [endoplasmic reticulum] → (alpha-D-Glucosyl)3-(alpha-D-mannosyl)8-beta-D-mannosyl-diacetylchitobiosyl-L-asparagine (protein) [Golgi apparatus]

3. MAR07296
   (alpha-D-Glucosyl)2-(alpha-D-mannosyl)8-beta-D-mannosyl-diacetylchitobiosyl-L-asparagine (protein) [endoplasmic reticulum] → (alpha-D-Glucosyl)2-(alpha-D-mannosyl)8-beta-D-mannosyl-diacetylchitobiosyl-L-asparagine (protein) [Golgi apparatus] Closed in the default model.

4. MAR07297
   (alpha-D-Glucosyl)-(alpha-D-mannosyl)8-beta-D-mannosyl-diacetylchitobiosyl-L-asparagine (protein) [endoplasmic reticulum] → (alpha-D-Glucosyl)-(alpha-D-mannosyl)8-beta-D-mannosyl-diacetylchitobiosyl-L-asparagine (protein) [Golgi apparatus] Closed in the default model.

5. MAR07298
   glucosyl-(alpha-D-mannosyl)7-beta-D-mannosyl-diacetylchitobiosyl-L-asparagine, isoform B (protein) [endoplasmic reticulum] → glucosyl-(alpha-D-mannosyl)7-beta-D-mannosyl-diacetylchitobiosyl-L-asparagine, isoform B (protein) [Golgi apparatus] Closed in the default model.

6. MAR07299
   glucosyl-(alpha-D-mannosyl)7-beta-D-mannosyl-diacetylchitobiosyl-L-asparagine, isoform C (protein) [endoplasmic reticulum] → glucosyl-(alpha-D-mannosyl)7-beta-D-mannosyl-diacetylchitobiosyl-L-asparagine, isoform C (protein) [Golgi apparatus] Closed in the default model.

7. MAR07300
   (alpha-D-mannosyl)7-beta-D-mannosyl-diacetylchitobiosyl-L-asparagine, isoform B (protein) [endoplasmic reticulum] → (alpha-D-mannosyl)7-beta-D-mannosyl-diacetylchitobiosyl-L-asparagine, isoform B (protein) [Golgi apparatus] Closed in the default model.

8. MAR02514
   (4Z,7Z,10Z,13Z,16Z,19Z)-docosahexaenoyl-CoA [cytosol] ⇌ (4Z,7Z,10Z,13Z,16Z,19Z)-docosahexaenoyl-CoA [peroxisome]

9. MAR02412
   (4Z,7Z,10Z,13Z,16Z)-docosapentaenoyl-CoA [cytosol] ⇌ (4Z,7Z,10Z,13Z,16Z)-docosapentaenoyl-CoA [peroxisome]

10. MAR03106
   acetyl-CoA [cytosol] ⇌ acetyl-CoA [peroxisome]

11. MAR03481
   phytanoyl-CoA [cytosol] ⇌ phytanoyl-CoA [peroxisome]
   Genes: SCP2

12. MAR03517
   4(R),8-dimethyl-nonanoyl-CoA [cytosol] ⇌ 4(R),8-dimethyl-nonanoyl-CoA [peroxisome]

13. MAR01619, EC 6.2.1.7
   3alpha,7alpha,12alpha-trihydroxy-5beta-cholestanate [cytosol] → 3alpha,7alpha,12alpha-trihydroxy-5beta-cholestanate [endoplasmic reticulum]
   Genes: SLC27A5 or SLC27A2
   Evidence: PMID 12543708 Closed in the default model.

14. MAR01620, EC 6.2.1.7
   3alpha,7alpha,12alpha-trihydroxy-5beta-cholestanate [cytosol] → 3alpha,7alpha,12alpha-trihydroxy-5beta-cholestanate [mitochondria]
   Genes: SLC27A5 or SLC27A2
   Evidence: PMID 12543708 Closed in the default model.

15. Lipid, Flip-Flop Intracellular Transport, EC 2.3.1.21
   3alpha,7alpha,12alpha-trihydroxy-5beta-cholestanate [mitochondria] → 3alpha,7alpha,12alpha-trihydroxy-5beta-cholestanate [peroxisome]
   Evidence: PMID 12840657 Closed in the default model.

16. MAR01622
   3alpha,7alpha,12alpha-trihydroxy-5beta-cholestanate [cytosol] + ATP [cytosol] + H2O [cytosol] → 3alpha,7alpha,12alpha-trihydroxy-5beta-cholestanate [peroxisome] + ADP [cytosol] + H+ [cytosol] + Pi [cytosol]
   Genes: ABCD3
   Evidence: PMID 17173541 Closed in the default model.

17. MAR01623
   3alpha,7alpha,12alpha-trihydroxy-5beta-cholestanate [cytosol] → 3alpha,7alpha,12alpha-trihydroxy-5beta-cholestanate [peroxisome] Closed in the default model.

18. MAR01629, EC 1.14.13.95
   25(R)THCA-CoA [cytosol] ⇌ 25(R)THCA-CoA [peroxisome]
   Genes: CYP8B1
   Evidence: PMID 12543708

19. MAR01630, EC 1.14.13.95
   25(R)THCA-CoA [cytosol] ⇌ 25(R)THCA-CoA [mitochondria]
   Genes: CYP8B1
   Evidence: PMID 12543708

20. MAR01631, EC 1.14.13.95
   25(R)THCA-CoA [cytosol] → 25(R)THCA-CoA [endoplasmic reticulum]
   Genes: CYP8B1
   Evidence: PMID 12543708 Closed in the default model.

21. Postulated Transport Reaction
   25(R)THCA-CoA [endoplasmic reticulum] + ATP [endoplasmic reticulum] + H2O [endoplasmic reticulum] → 25(R)THCA-CoA [peroxisome] + ADP [endoplasmic reticulum] + H+ [endoplasmic reticulum] + Pi [endoplasmic reticulum]
   Evidence: PMID 12543708, 17034878 Closed in the default model.

22. MAR01665, EC 6.2.1.7
   cholate [peroxisome] → cholate [cytosol]
   Genes: SLC27A5 or SLC27A2
   Evidence: PMID 12543708

23. MAR01850
   cholate [cytosol] ⇌ cholate [endoplasmic reticulum]
   Evidence: PMID 15975683

24. MAR08658
   ATP [cytosol] + cholate [cytosol] + H2O [cytosol] → ADP [cytosol] + cholate [extracellular] + H+ [cytosol] + Pi [cytosol]
   Genes: ABCB11 or ABCC3 Closed in the default model.

25. MAR08659
   cholate [extracellular] + HCO3- [cytosol] → cholate [cytosol] + HCO3- [extracellular]
   Genes: SLCO1A2 or SLCO1B3 or SLCO1B1 Closed in the default model.

26. MAR01906
   acetylcholine [extracellular] + HCO3- [cytosol] + S-glutathionyl-ethacrynic acid [cytosol] ⇌ acetylcholine [cytosol] + HCO3- [extracellular] + S-glutathionyl-ethacrynic acid [extracellular]
   Genes: SLC7A9 or SLCO1A2 or SLCO1B3
   Evidence: PMID 14579113

27. MAR06245
   acetylcholine [cytosol] ⇌ acetylcholine [extracellular]
   Genes: SLC22A2 or SLC22A3 or SLC22A1
   Evidence: PMID 12883891

28. MAR01904
   acetylcholine [extracellular] + glutathionyl-leukotriene C4 [cytosol] + HCO3- [cytosol] → acetylcholine [cytosol] + glutathionyl-leukotriene C4 [extracellular] + HCO3- [extracellular]
   Genes: SLC7A9 or SLCO1A2 or SLCO1B3
   Evidence: PMID 14579113 Closed in the default model.

29. MAR07681
   3 acetylcholine [cytosol] + 2 ATP [cytosol] + 2 H2O [cytosol] → 3 acetylcholine [extracellular] + 2 ADP [cytosol] + 2 H+ [cytosol] + 2 Pi [cytosol]
   Genes: SLC18A3 Closed in the default model.

30. MAR01905
   acetylcholine [extracellular] + HCO3- [cytosol] + S-glutathionyl-2-4-dinitrobenzene [cytosol] → acetylcholine [cytosol] + HCO3- [extracellular] + S-glutathionyl-2-4-dinitrobenzene [extracellular]
   Genes: SLC7A9 or SLCO1A2 or SLCO1B3
   Evidence: PMID 14579113 Closed in the default model.

31. MAR08363
   acetylcholine [cytosol] → acetylcholine [nucleus] Closed in the default model.

32. Acetylcholine Secretion via Secretory Vesicle (ATP Driven)
   acetylcholine [cytosol] + ATP [cytosol] + H2O [cytosol] → acetylcholine [extracellular] + ADP [cytosol] + H+ [cytosol] + Pi [cytosol]
   Genes: SLC18A3
   Evidence: PMID 12827358, 15383652 Closed in the default model.

33. MAR06216
   acetylcholine [extracellular] + GSH [cytosol] + HCO3- [cytosol] → acetylcholine [cytosol] + GSH [extracellular] + HCO3- [extracellular]
   Genes: SLCO1A2 and SLCO1B3
   Evidence: PMID 14579113 Closed in the default model.

34. MAR06061
   GSH [cytosol] + HCO3- [cytosol] + taurolithocholate [extracellular] ⇌ GSH [extracellular] + HCO3- [extracellular] + taurolithocholate [cytosol]
   Genes: SLCO1A2 and SLCO1B3
   Evidence: PMID 11076394, 11076396, 14579113

35. MAR06063
   GSH [cytosol] + HCO3- [cytosol] + ursodeoxycholate [extracellular] ⇌ GSH [extracellular] + HCO3- [extracellular] + ursodeoxycholate [cytosol]
   Genes: SLCO1A2 and SLCO1B3
   Evidence: PMID 11076394, 11076396, 14579113

36. MAR06065
   glycoursodeoxycholate [extracellular] + GSH [cytosol] + HCO3- [cytosol] ⇌ glycoursodeoxycholate [cytosol] + GSH [extracellular] + HCO3- [extracellular]
   Genes: SLCO1A2 and SLCO1B3
   Evidence: PMID 11076394, 11076396, 14579113

37. MAR06097
   GSH [cytosol] + HCO3- [cytosol] + thyroxine [extracellular] ⇌ GSH [extracellular] + HCO3- [extracellular] + thyroxine [cytosol]
   Genes: SLCO1A2 and SLCO1B3
   Evidence: PMID 11076394, 11076396, 14579113

38. MAR06215
   GSH [cytosol] + HCO3- [cytosol] + serotonin [extracellular] ⇌ GSH [extracellular] + HCO3- [extracellular] + serotonin [cytosol]
   Genes: SLCO1A2 and SLCO1B3
   Evidence: PMID 14579113

39. MAR06219
   GSH [cytosol] + HCO3- [cytosol] + LTD4 [extracellular] ⇌ GSH [extracellular] + HCO3- [extracellular] + LTD4 [cytosol]
   Genes: SLCO2A1
   Evidence: PMID 11076394, 11076396, 14579113

40. MAR06220
   20-hydroxy-arachidonate [cytosol] + GSH [extracellular] + HCO3- [extracellular] → 20-hydroxy-arachidonate [extracellular] + GSH [cytosol] + HCO3- [cytosol]
   Genes: SLCO2A1
   Evidence: PMID 11076394, 11076396, 14579113 Closed in the default model.

41. MAR08771
   ATP [cytosol] + GSH [cytosol] + H2O [cytosol] → ADP [cytosol] + GSH [mitochondria] + H+ [cytosol] + Pi [cytosol] Closed in the default model.

42. MAR06391
   AKG [cytosol] + GSH [mitochondria] ⇌ AKG [mitochondria] + GSH [cytosol]
   Genes: SLC25A11
   Evidence: PMID 15845418

43. MAR04237
   2-oxoadipate [cytosol] + AKG [mitochondria] ⇌ 2-oxoadipate [mitochondria] + AKG [cytosol]
   Genes: SLC25A21
   Evidence: PMID 14598172

44. MAR06014
   AKG [cytosol] + pyruvate [extracellular] → AKG [extracellular] + pyruvate [cytosol]
   Genes: SLC16A8 or SLC16A6 or SLC16A7 or SLC16A3 or SLC16A1 or SLC16A4 or SLC16A5
   Evidence: PMID 12739169 Closed in the default model.

45. MAR04933
   AKG [extracellular] + Na+ [extracellular] → AKG [cytosol] + Na+ [cytosol]
   Genes: SLC25A19
   Evidence: PMID 11287335, 11327718

46. MAR06022
   acetate [extracellular] + AKG [cytosol] → acetate [cytosol] + AKG [extracellular]
   Genes: SLC16A8 or SLC16A6 or SLC16A7 or SLC16A3 or SLC16A1 or SLC16A4 or SLC16A5
   Evidence: PMID 12739169 Closed in the default model.

47. MAR06001
   acetate [cytosol] + acetoacetate [extracellular] → acetate [extracellular] + acetoacetate [cytosol]
   Genes: SLC16A8 or SLC16A6 or SLC16A7 or SLC16A3 or SLC16A1 or SLC16A4 or SLC16A5
   Evidence: PMID 12739169 Closed in the default model.

48. MAR04934
   acetate [extracellular] + Na+ [extracellular] → acetate [cytosol] + Na+ [cytosol]
   Evidence: PMID 12107270, 12739169, 12829793, 17245649, 18375207, 8476015, 8557697, 9786900 Closed in the default model.

49. MAR06015
   acetate [cytosol] + pyruvate [extracellular] ⇌ acetate [extracellular] + pyruvate [cytosol]
   Genes: SLC16A8 or SLC16A6 or SLC16A7 or SLC16A3 or SLC16A1 or SLC16A4 or SLC16A5
   Evidence: PMID 12739169

50. MAR04935
   acetate [extracellular] + H+ [extracellular] → acetate [cytosol] + H+ [cytosol]
   Genes: SLC16A8 or SLC16A6 or SLC16A7 or SLC16A3 or SLC16A1 or SLC16A4 or SLC16A5
   Evidence: PMID 12107270, 12739169, 12829793, 17173541, 17245649, 18305372, 18375207, 8476015, 8557697, 9651205, 9786900 Closed in the default model.

51. MAR06031
   acetate [cytosol] + formate [extracellular] → acetate [extracellular] + formate [cytosol]
   Genes: SLC16A8 or SLC16A6 or SLC16A7 or SLC16A3 or SLC16A1 or SLC16A4 or SLC16A5
   Evidence: PMID 12739169 Closed in the default model.

52. MAR06008
   2-hydroxybutyrate [cytosol] + acetate [extracellular] → 2-hydroxybutyrate [extracellular] + acetate [cytosol]
   Genes: SLC16A8 or SLC16A6 or SLC16A7 or SLC16A3 or SLC16A1 or SLC16A4 or SLC16A5
   Evidence: PMID 12739169 Closed in the default model.

53. MAR06013
   2-hydroxybutyrate [cytosol] + retinoate [extracellular] ⇌ 2-hydroxybutyrate [extracellular] + retinoate [cytosol]
   Genes: SLC16A8 or SLC16A6 or SLC16A7 or SLC16A3 or SLC16A1 or SLC16A4 or SLC16A5
   Evidence: PMID 12739169

54. MAR06054
   (R)-3-hydroxybutanoate [cytosol] + 2-hydroxybutyrate [extracellular] → (R)-3-hydroxybutanoate [extracellular] + 2-hydroxybutyrate [cytosol]
   Genes: SLC16A8 or SLC16A6 or SLC16A7 or SLC16A3 or SLC16A1 or SLC16A4 or SLC16A5
   Evidence: PMID 12739169 Closed in the default model.

55. MAR05018
   (R)-3-hydroxybutanoate [extracellular] + H+ [extracellular] → (R)-3-hydroxybutanoate [cytosol] + H+ [cytosol]
   Genes: SLC16A8 or SLC16A6 or SLC16A7 or SLC16A3 or SLC16A1 or SLC16A4 or SLC16A5
   Evidence: PMID 12739169, 18305372 Closed in the default model.

56. MAR06021
   (R)-3-hydroxybutanoate [cytosol] + pyruvate [extracellular] ⇌ (R)-3-hydroxybutanoate [extracellular] + pyruvate [cytosol]
   Genes: SLC16A8 or SLC16A6 or SLC16A7 or SLC16A3 or SLC16A1 or SLC16A4 or SLC16A5
   Evidence: PMID 12739169

57. MAR06047
   (R)-3-hydroxybutanoate [cytosol] + acetoacetate [extracellular] ⇌ (R)-3-hydroxybutanoate [extracellular] + acetoacetate [cytosol]
   Genes: SLC16A8 or SLC16A6 or SLC16A7 or SLC16A3 or SLC16A1 or SLC16A4 or SLC16A5
   Evidence: PMID 12739169

58. MAR06000
   acetoacetate [cytosol] + pyruvate [extracellular] → acetoacetate [extracellular] + pyruvate [cytosol]
   Genes: SLC16A8 or SLC16A6 or SLC16A7 or SLC16A3 or SLC16A1 or SLC16A4 or SLC16A5
   Evidence: PMID 12739169 Closed in the default model.

59. MAR04976
   acetoacetate [extracellular] + H+ [extracellular] → acetoacetate [cytosol] + H+ [cytosol]
   Genes: SLC16A8 or SLC16A6 or SLC16A7 or SLC16A3 or SLC16A1 or SLC16A4 or SLC16A5
   Evidence: PMID 12107270, 12739169, 12829793, 17173541, 17245649, 18305372, 18375207, 8476015, 8557697, 9786900 Closed in the default model.

60. MAR06002
   acetoacetate [cytosol] + formate [extracellular] → acetoacetate [extracellular] + formate [cytosol]
   Genes: SLC16A8 or SLC16A6 or SLC16A7 or SLC16A3 or SLC16A1 or SLC16A4 or SLC16A5
   Evidence: PMID 12739169 Closed in the default model.

61. MAR06004
   acetoacetate [extracellular] + L-lactate [cytosol] → acetoacetate [cytosol] + L-lactate [extracellular]
   Genes: SLC16A8 or SLC16A6 or SLC16A7 or SLC16A3 or SLC16A1 or SLC16A4 or SLC16A5
   Evidence: PMID 12739169 Closed in the default model.

62. MAR06003
   acetoacetate [cytosol] + propanoate [extracellular] → acetoacetate [extracellular] + propanoate [cytosol]
   Genes: SLC16A8 or SLC16A6 or SLC16A7 or SLC16A3 or SLC16A1 or SLC16A4 or SLC16A5
   Evidence: PMID 12739169 Closed in the default model.

63. MAR06006
   2-hydroxybutyrate [cytosol] + acetoacetate [extracellular] → 2-hydroxybutyrate [extracellular] + acetoacetate [cytosol]
   Genes: SLC16A8 or SLC16A6 or SLC16A7 or SLC16A3 or SLC16A1 or SLC16A4 or SLC16A5
   Evidence: PMID 12739169 Closed in the default model.

64. MAR08075
   2-hydroxybutyrate [extracellular] + H+ [extracellular] → 2-hydroxybutyrate [cytosol] + H+ [cytosol]
   Genes: SLC16A7 or SLC16A3 or SLC16A1 Closed in the default model.

65. MAR06007
   2-hydroxybutyrate [cytosol] + pyruvate [extracellular] → 2-hydroxybutyrate [extracellular] + pyruvate [cytosol]
   Genes: SLC16A8 or SLC16A6 or SLC16A7 or SLC16A3 or SLC16A1 or SLC16A4 or SLC16A5
   Evidence: PMID 12739169 Closed in the default model.

66. MAR06017
   propanoate [cytosol] + pyruvate [extracellular] ⇌ propanoate [extracellular] + pyruvate [cytosol]
   Genes: SLC16A8 or SLC16A6 or SLC16A7 or SLC16A3 or SLC16A1 or SLC16A4 or SLC16A5
   Evidence: PMID 12739169

67. MAR06010
   2-hydroxybutyrate [cytosol] + propanoate [extracellular] → 2-hydroxybutyrate [extracellular] + propanoate [cytosol]
   Genes: SLC16A8 or SLC16A6 or SLC16A7 or SLC16A3 or SLC16A1 or SLC16A4 or SLC16A5
   Evidence: PMID 12739169 Closed in the default model.

68. MAR06044
   propanoate [cytosol] + retinoate [extracellular] → propanoate [extracellular] + retinoate [cytosol]
   Genes: SLC16A8 or SLC16A6 or SLC16A7 or SLC16A3 or SLC16A1 or SLC16A4 or SLC16A5
   Evidence: PMID 12739169 Closed in the default model.

69. MAR06024
   AKG [cytosol] + propanoate [extracellular] → AKG [extracellular] + propanoate [cytosol]
   Genes: SLC16A8 or SLC16A6 or SLC16A7 or SLC16A3 or SLC16A1 or SLC16A4 or SLC16A5
   Evidence: PMID 12739169 Closed in the default model.

70. MAR05992
   AKG [extracellular] + 3 Na+ [extracellular] → AKG [cytosol] + 3 Na+ [cytosol]
   Genes: SLC13A3
   Evidence: PMID 12739168, 12915942 Closed in the default model.

71. MAR06023
   AKG [cytosol] + formate [extracellular] → AKG [extracellular] + formate [cytosol]
   Genes: SLC16A8 or SLC16A6 or SLC16A7 or SLC16A3 or SLC16A1 or SLC16A4 or SLC16A5
   Evidence: PMID 12739169 Closed in the default model.

72. MAR06029
   (R)-3-hydroxybutanoate [cytosol] + AKG [extracellular] → (R)-3-hydroxybutanoate [extracellular] + AKG [cytosol]
   Genes: SLC16A8 or SLC16A6 or SLC16A7 or SLC16A3 or SLC16A1 or SLC16A4 or SLC16A5
   Evidence: PMID 12739169 Closed in the default model.

73. MAR06025
   acetoacetate [extracellular] + AKG [cytosol] → acetoacetate [cytosol] + AKG [extracellular]
   Genes: SLC16A8 or SLC16A6 or SLC16A7 or SLC16A3 or SLC16A1 or SLC16A4 or SLC16A5
   Evidence: PMID 12739169 Closed in the default model.

74. MAR06005
   acetoacetate [cytosol] + retinoate [extracellular] → acetoacetate [extracellular] + retinoate [cytosol]
   Genes: SLC16A8 or SLC16A6 or SLC16A7 or SLC16A3 or SLC16A1 or SLC16A4 or SLC16A5
   Evidence: PMID 12739169 Closed in the default model.

75. MAR06035
   acetate [cytosol] + retinoate [extracellular] ⇌ acetate [extracellular] + retinoate [cytosol]
   Genes: SLC16A8 or SLC16A6 or SLC16A7 or SLC16A3 or SLC16A1 or SLC16A4 or SLC16A5
   Evidence: PMID 12739169

76. MAR06033
   acetate [extracellular] + L-lactate [cytosol] → acetate [cytosol] + L-lactate [extracellular]
   Genes: SLC16A8 or SLC16A6 or SLC16A7 or SLC16A3 or SLC16A1 or SLC16A4 or SLC16A5
   Evidence: PMID 12739169 Closed in the default model.

77. MAR06032
   acetate [cytosol] + propanoate [extracellular] → acetate [extracellular] + propanoate [cytosol]
   Genes: SLC16A8 or SLC16A6 or SLC16A7 or SLC16A3 or SLC16A1 or SLC16A4 or SLC16A5
   Evidence: PMID 12739169 Closed in the default model.

78. MAR06036
   (R)-3-hydroxybutanoate [cytosol] + acetate [extracellular] → (R)-3-hydroxybutanoate [extracellular] + acetate [cytosol]
   Genes: SLC16A8 or SLC16A6 or SLC16A7 or SLC16A3 or SLC16A1 or SLC16A4 or SLC16A5
   Evidence: PMID 12739169 Closed in the default model.

79. MAR06034
   acetate [cytosol] + butyrate [extracellular] → acetate [extracellular] + butyrate [cytosol]
   Genes: SLC16A8 or SLC16A6 or SLC16A7 or SLC16A3 or SLC16A1 or SLC16A4 or SLC16A5
   Evidence: PMID 12739169 Closed in the default model.

80. MAR06019
   butyrate [cytosol] + pyruvate [extracellular] → butyrate [extracellular] + pyruvate [cytosol]
   Genes: SLC16A8 or SLC16A6 or SLC16A7 or SLC16A3 or SLC16A1 or SLC16A4 or SLC16A5
   Evidence: PMID 12739169 Closed in the default model.

81. MAR00155
   butyrate [extracellular] → butyrate [cytosol]
   Genes: SLC27A6 or FABP3 or SLC27A1 or CD36 or SLC27A3 or FABP2 or FABP1 or FABP7 or FABP5 or SLC27A4 or FABP6 or FABP4 or FABP12 or FABP9 Closed in the default model.

82. MAR06039
   butyrate [cytosol] + formate [extracellular] → butyrate [extracellular] + formate [cytosol]
   Genes: SLC16A8 or SLC16A6 or SLC16A7 or SLC16A3 or SLC16A1 or SLC16A4 or SLC16A5
   Evidence: PMID 12739169 Closed in the default model.

83. MAR06012
   2-hydroxybutyrate [cytosol] + butyrate [extracellular] → 2-hydroxybutyrate [extracellular] + butyrate [cytosol]
   Genes: SLC16A8 or SLC16A6 or SLC16A7 or SLC16A3 or SLC16A1 or SLC16A4 or SLC16A5
   Evidence: PMID 12739169 Closed in the default model.

84. MAR06043
   butyrate [cytosol] + propanoate [extracellular] → butyrate [extracellular] + propanoate [cytosol]
   Genes: SLC16A8 or SLC16A6 or SLC16A7 or SLC16A3 or SLC16A1 or SLC16A4 or SLC16A5
   Evidence: PMID 12739169 Closed in the default model.

85. MAR06027
   AKG [cytosol] + butyrate [extracellular] → AKG [extracellular] + butyrate [cytosol]
   Genes: SLC16A8 or SLC16A6 or SLC16A7 or SLC16A3 or SLC16A1 or SLC16A4 or SLC16A5
   Evidence: PMID 12739169 Closed in the default model.

86. MAR06030
   2-hydroxybutyrate [cytosol] + AKG [extracellular] → 2-hydroxybutyrate [extracellular] + AKG [cytosol]
   Genes: SLC16A8 or SLC16A6 or SLC16A7 or SLC16A3 or SLC16A1 or SLC16A4 or SLC16A5
   Evidence: PMID 12739169 Closed in the default model.

87. MAR06026
   AKG [cytosol] + L-lactate [extracellular] → AKG [extracellular] + L-lactate [cytosol]
   Genes: SLC16A8 or SLC16A6 or SLC16A7 or SLC16A3 or SLC16A1 or SLC16A4 or SLC16A5
   Evidence: PMID 12739169 Closed in the default model.

88. Transport of Kynurenic Acid
   AKG [cytosol] + 4-hydroxy-2-quinolinecarboxylic acid [extracellular] ⇌ 4-hydroxy-2-quinolinecarboxylic acid [cytosol] + AKG [extracellular]
   Genes: SLC22A8 or SLC22A6

89. Transport of 2-Oxoadipate by Alpha-Ketoglutarate Antiport, EC 3.1.1.4
   2-oxoadipate [cytosol] + AKG [extracellular] ⇌ AKG [cytosol] + 2-oxoadipate [extracellular]

90. MAR06028
   AKG [cytosol] + retinoate [extracellular] → AKG [extracellular] + retinoate [cytosol]
   Genes: SLC16A8 or SLC16A6 or SLC16A7 or SLC16A3 or SLC16A1 or SLC16A4 or SLC16A5
   Evidence: PMID 12739169 Closed in the default model.

91. Transport of Homovanillate by Oat3
   AKG [extracellular] + homovanillate [cytosol] ⇌ AKG [cytosol] + homovanillate [extracellular]
   Genes: SLC22A8
   Evidence: PMID 11967025, 12679720, 21865262

92. MAR09623
   AKG [cytosol] + dehydroepiandrosterone sulfate [extracellular] → AKG [extracellular] + dehydroepiandrosterone sulfate [cytosol]
   Genes: SLC22A7 or SLC22A11 Closed in the default model.

93. Transport of 3-Hydroxy-Glutarate, Extracellular, Antiport
   AKG [extracellular] + 3-Hydroxy-Glutarate [cytosol] ⇌ AKG [cytosol] + 3-Hydroxy-Glutarate [extracellular]
   Genes: SLC22A8

94. MAR09624
   AKG [cytosol] + estrone 3-sulfate [extracellular] → AKG [extracellular] + estrone 3-sulfate [cytosol]
   Genes: SLC22A7 or SLC22A11 Closed in the default model.

95. Transport of 2-Hydroxy-Glutarate, Extracellular, Antiport
   AKG [extracellular] + 2-Hydroxy-Glutarate [cytosol] → AKG [cytosol] + 2-Hydroxy-Glutarate [extracellular]
   Genes: SLC22A8 Closed in the default model.

96. MAR08022
   AKG [cytosol] + L-2-aminoadipate [mitochondria] → AKG [mitochondria] + L-2-aminoadipate [cytosol]
   Genes: SLC25A21 Closed in the default model.

97. MAR04852
   AKG [cytosol] + malate [mitochondria] ⇌ AKG [mitochondria] + malate [cytosol]
   Genes: SLC25A11
   Evidence: PMID 14598172, 17173541, 18406340, 10585886, 4424886, 4441366, 5099217, 8329439

98. MAR06286
   AKG [mitochondria] + citrate [cytosol] + H+ [cytosol] → AKG [cytosol] + citrate [mitochondria] + H+ [mitochondria]
   Genes: SLC25A1
   Evidence: PMID 14598172

99. MAR04851
   AKG [cytosol] + succinate [mitochondria] → AKG [mitochondria] + succinate [cytosol]
   Genes: SLC25A10
   Evidence: PMID 14598172, 17173541, 18406340, 10585886, 4424886, 4441366, 5099217, 8329439 Closed in the default model.

100. MAR06289
   AKG [mitochondria] + H+ [cytosol] + isocitrate [cytosol] → AKG [cytosol] + H+ [mitochondria] + isocitrate [mitochondria]
   Genes: SLC25A1
   Evidence: PMID 14598172

101. MAR06330
   AKG [cytosol] + Pi [mitochondria] → AKG [mitochondria] + Pi [cytosol]
   Genes: SLC25A10
   Evidence: PMID 14598172, 10585886, 4424886, 4441366, 5099217, 8329439 Closed in the default model.

102. MAR06293
   AKG [mitochondria] + cis-aconitate [cytosol] + H+ [cytosol] → AKG [cytosol] + cis-aconitate [mitochondria] + H+ [mitochondria]
   Genes: SLC25A1
   Evidence: PMID 14598172

103. MAR00713
   AKG [cytosol] + isocitrate [peroxisome] → AKG [peroxisome] + isocitrate [cytosol]
   Genes: HIF1A
   Evidence: PMID 16919238, 14598172, 18406340, 8132483, 16919238, 17173541

104. MAR04972
   citrate [cytosol] + isocitrate [mitochondria] ⇌ citrate [mitochondria] + isocitrate [cytosol]
   Genes: SLC25A1
   Evidence: PMID 14598172

105. MAR04964
   citrate [mitochondria] + H+ [mitochondria] + malate [cytosol] → citrate [cytosol] + H+ [cytosol] + malate [mitochondria]
   Genes: SLC25A1
   Evidence: PMID 14598172, 18406340, 8132483, 16919238, 17173541

106. MAR04971
   citrate [mitochondria] + PEP [cytosol] ⇌ citrate [cytosol] + PEP [mitochondria]
   Genes: SLC25A1
   Evidence: PMID 14598172

107. MAR06276
   cis-aconitate [cytosol] + citrate [mitochondria] ⇌ cis-aconitate [mitochondria] + citrate [cytosol]
   Genes: SLC25A1
   Evidence: PMID 14598172

108. MAR06277
   cis-aconitate [cytosol] + isocitrate [mitochondria] ⇌ cis-aconitate [mitochondria] + isocitrate [cytosol]
   Genes: SLC25A1
   Evidence: PMID 14598172

109. MAR06298
   cis-aconitate [mitochondria] + PEP [cytosol] ⇌ cis-aconitate [cytosol] + PEP [mitochondria]
   Genes: SLC25A1
   Evidence: PMID 14598172

110. MAR06294
   cis-aconitate [cytosol] + H+ [cytosol] + succinate [mitochondria] → cis-aconitate [mitochondria] + H+ [mitochondria] + succinate [cytosol]
   Genes: SLC25A1
   Evidence: PMID 14598172

111. Mitochondrial Carrier (Mc) Tcdb:2.A.29.7.2
   AKG [cytosol] + cis-aconitate [mitochondria] ⇌ AKG [mitochondria] + cis-aconitate [cytosol]
   Genes: SLC25A1
   Evidence: PMID 14598172, 16919238, 17173541, 18406340, 8132483

112. Mitochondrial Carrier (Mc) Tcdb:2.A.29.7.2
   AKG [cytosol] + isocitrate [mitochondria] ⇌ AKG [mitochondria] + isocitrate [cytosol]
   Genes: SLC25A1
   Evidence: PMID 14598172, 16919238, 17173541, 18406340, 8132483

113. Mitochondrial Carrier (Mc) Tcdb:2.A.29.7.2
   AKG [cytosol] + citrate [mitochondria] ⇌ AKG [mitochondria] + citrate [cytosol]
   Genes: SLC25A1
   Evidence: PMID 14598172, 16919238, 17173541, 18406340, 8132483

114. MAR06287
   citrate [cytosol] + H+ [cytosol] + succinate [mitochondria] → citrate [mitochondria] + H+ [mitochondria] + succinate [cytosol]
   Genes: SLC25A1
   Evidence: PMID 14598172

115. MAR04957
   citrate [mitochondria] → citrate [cytosol] Closed in the default model.

116. MAR06288
   citrate [cytosol] + H+ [cytosol] + oxalate [mitochondria] → citrate [mitochondria] + H+ [mitochondria] + oxalate [cytosol]
   Genes: SLC25A1
   Evidence: PMID 14598172

117. Citrate Transport, Mitochondrial, EC 4.2.1.56
   citrate [cytosol] + malate [mitochondria] ⇌ citrate [mitochondria] + malate [cytosol]
   Genes: SLC25A1
   Evidence: PMID 14598172

118. Mitochondrial Carrier (Mc) Tcdb:2.A.29.7.2
   citrate [cytosol] + succinate [mitochondria] ⇌ citrate [mitochondria] + succinate [cytosol]
   Genes: SLC25A1
   Evidence: PMID 14598172, 16919238, 17173541, 18406340, 8132483

119. Mitochondrial Carrier (Mc) Tcdb:2.A.29.7.2
   citrate [mitochondria] + oxalate [cytosol] ⇌ citrate [cytosol] + oxalate [mitochondria]
   Genes: SLC25A1
   Evidence: PMID 14598172, 16919238, 17173541, 18406340, 8132483

120. MAR06292
   H+ [cytosol] + isocitrate [cytosol] + oxalate [mitochondria] → H+ [mitochondria] + isocitrate [mitochondria] + oxalate [cytosol]
   Genes: SLC25A1
   Evidence: PMID 14598172

121. MAR06297
   isocitrate [mitochondria] + PEP [cytosol] ⇌ isocitrate [cytosol] + PEP [mitochondria]
   Genes: SLC25A1
   Evidence: PMID 14598172

122. MAR06290
   H+ [cytosol] + isocitrate [cytosol] + succinate [mitochondria] → H+ [mitochondria] + isocitrate [mitochondria] + succinate [cytosol]
   Genes: SLC25A1
   Evidence: PMID 14598172

123. Mitochondrial Carrier (Mc) Tcdb:2.A.29.7.2
   isocitrate [mitochondria] + malate [cytosol] ⇌ isocitrate [cytosol] + malate [mitochondria]
   Genes: SLC25A1
   Evidence: PMID 14598172, 16919238, 17173541, 18406340, 8132483

124. MAR06291
   H+ [cytosol] + isocitrate [cytosol] + malate [mitochondria] → H+ [mitochondria] + isocitrate [mitochondria] + malate [cytosol]
   Genes: SLC25A1
   Evidence: PMID 14598172

125. Mitochondrial Carrier (Mc) Tcdb:2.A.29.7.2
   isocitrate [mitochondria] + succinate [cytosol] ⇌ isocitrate [cytosol] + succinate [mitochondria]
   Genes: SLC25A1
   Evidence: PMID 14598172, 16919238, 17173541, 18406340, 8132483

126. MAR06986
   isocitrate [cytosol] ⇌ isocitrate [peroxisome]

127. Mitochondrial Carrier (Mc) Tcdb:2.A.29.7.2
   isocitrate [mitochondria] + oxalate [cytosol] ⇌ isocitrate [cytosol] + oxalate [mitochondria]
   Genes: SLC25A1
   Evidence: PMID 14598172, 16919238, 17173541, 18406340, 8132483

128. Transport of Isocitrate
   isocitrate [extracellular] ⇌ isocitrate [cytosol]

129. MAR06296
   cis-aconitate [cytosol] + H+ [cytosol] + oxalate [mitochondria] → cis-aconitate [mitochondria] + H+ [mitochondria] + oxalate [cytosol]
   Genes: SLC25A1
   Evidence: PMID 14598172

130. Mitochondrial Carrier (Mc) Tcdb:2.A.29.7.2
   cis-aconitate [mitochondria] + succinate [cytosol] ⇌ cis-aconitate [cytosol] + succinate [mitochondria]
   Genes: SLC25A1
   Evidence: PMID 14598172, 16919238, 17173541, 18406340, 8132483

131. MAR06295
   cis-aconitate [cytosol] + H+ [cytosol] + malate [mitochondria] → cis-aconitate [mitochondria] + H+ [mitochondria] + malate [cytosol]
   Genes: SLC25A1
   Evidence: PMID 14598172

132. Mitochondrial Carrier (Mc) Tcdb:2.A.29.7.2
   cis-aconitate [mitochondria] + malate [cytosol] ⇌ cis-aconitate [cytosol] + malate [mitochondria]
   Genes: SLC25A1
   Evidence: PMID 14598172, 16919238, 17173541, 18406340, 8132483

133. Mitochondrial Carrier (Mc) Tcdb:2.A.29.7.2
   cis-aconitate [mitochondria] + oxalate [cytosol] ⇌ cis-aconitate [cytosol] + oxalate [mitochondria]
   Genes: SLC25A1
   Evidence: PMID 14598172, 16919238, 17173541, 18406340, 8132483

134. Transport of Cis-Aconitate, Extracellular
   cis-aconitate [cytosol] + 3 Na+ [cytosol] → 3 Na+ [extracellular] + cis-aconitate [extracellular] Closed in the default model.

135. MAR03949
   malate [mitochondria] + OAA [cytosol] → malate [cytosol] + OAA [mitochondria] Closed in the default model.

136. MAR04855
   fumarate [cytosol] + malate [mitochondria] ⇌ fumarate [mitochondria] + malate [cytosol]
   Genes: SLC25A11
   Evidence: PMID 14598172, 17173541, 18406340, 10585886, 4424886, 4441366, 5099217, 8329439

137. MAR04865
   malate [cytosol] + Pi [mitochondria] → malate [mitochondria] + Pi [cytosol]
   Genes: SLC25A10
   Evidence: PMID 14598172, 10585886, 4424886, 4441366, 5099217, 8329439 Closed in the default model.

138. MAR04867
   malate [cytosol] + sulfate [mitochondria] → malate [mitochondria] + sulfate [cytosol]
   Genes: SLC25A10
   Evidence: PMID 14598172, 10585886, 4424886, 4441366, 5099217, 8329439 Closed in the default model.

139. MAR01913
   2 ATP [cytosol] + 2 H2O [cytosol] + sulfate [cytosol] → 2 ADP [cytosol] + 2 H+ [cytosol] + 2 Pi [cytosol] + sulfate [extracellular]
   Evidence: PMID 15297262 Closed in the default model.

140. MAR01914
   HCO3- [cytosol] + sulfate [extracellular] → HCO3- [extracellular] + sulfate [cytosol]
   Genes: SLC26A3 or SLC26A8 or SLC26A1 or SLC26A7 or SLC26A2 or SLC26A9 or SLC26A11
   Evidence: PMID 12759755 Closed in the default model.

141. MAR06068
   glutathionyl-leukotriene C4 [cytosol] + HCO3- [cytosol] + lithocholate [extracellular] ⇌ glutathionyl-leukotriene C4 [extracellular] + HCO3- [extracellular] + lithocholate [cytosol]
   Genes: SLCO1A2 and SLCO1B3
   Evidence: PMID 11076394, 11076396, 14579113

142. MAR06071
   glutathionyl-leukotriene C4 [cytosol] + HCO3- [cytosol] + taurolithocholate [extracellular] ⇌ glutathionyl-leukotriene C4 [extracellular] + HCO3- [extracellular] + taurolithocholate [cytosol]
   Genes: SLCO1A2 and SLCO1B3
   Evidence: PMID 11076394, 11076396, 14579113

143. MAR06086
   glutathionyl-leukotriene C4 [cytosol] + HCO3- [cytosol] + sulfoglycolithocholate [extracellular] ⇌ glutathionyl-leukotriene C4 [extracellular] + HCO3- [extracellular] + sulfoglycolithocholate [cytosol]
   Genes: SLCO1A2 and SLCO1B3
   Evidence: PMID 11076394, 11076396, 14579113

144. MAR06089
   glutathionyl-leukotriene C4 [cytosol] + HCO3- [cytosol] + sulfotaurolithocholate [extracellular] ⇌ glutathionyl-leukotriene C4 [extracellular] + HCO3- [extracellular] + sulfotaurolithocholate [cytosol]
   Genes: SLCO1A2 and SLCO1B3
   Evidence: PMID 11076394, 11076396, 14579113

145. MAR06108
   bilirubin [extracellular] + glutathionyl-leukotriene C4 [cytosol] + HCO3- [cytosol] ⇌ bilirubin [cytosol] + glutathionyl-leukotriene C4 [extracellular] + HCO3- [extracellular]
   Genes: SLCO1A2 and SLCO1B3
   Evidence: PMID 14579113, 11076396

146. MAR04765
   bilirubin [cytosol] → bilirubin [endoplasmic reticulum]
   Evidence: PMID 12883891, 12856180, 11023036, 1554704, 18021224, 4553030, 793184, 8725559, 8781017, 12739169 Closed in the default model.

147. MAR05004
   bilirubin [cytosol] + Na+ [cytosol] → bilirubin [endoplasmic reticulum] + Na+ [endoplasmic reticulum]
   Genes: CP
   Evidence: PMID 11023036, 1554704, 18021224, 4553030, 8725559 Closed in the default model.

148. MAR06114
   glutathionyl-leukotriene C4 [cytosol] + HCO3- [cytosol] + triiodothyronine [extracellular] ⇌ glutathionyl-leukotriene C4 [extracellular] + HCO3- [extracellular] + triiodothyronine [cytosol]
   Genes: SLCO1A2 and SLCO1B3
   Evidence: PMID 14579113, 11076396

149. MAR06126
   glutathionyl-leukotriene C4 [cytosol] + HCO3- [cytosol] + leukotriene C4 [extracellular] ⇌ glutathionyl-leukotriene C4 [extracellular] + HCO3- [extracellular] + leukotriene C4 [cytosol]
   Genes: SLCO1B1
   Evidence: PMID 14579113, 11076396

150. MAR06130
   estrone 3-sulfate [extracellular] + glutathionyl-leukotriene C4 [cytosol] + HCO3- [cytosol] ⇌ estrone 3-sulfate [cytosol] + glutathionyl-leukotriene C4 [extracellular] + HCO3- [extracellular]
   Genes: SLCO1B1
   Evidence: PMID 14579113, 11076396

151. MAR07944
   estrone 3-sulfate [cytosol] → estrone 3-sulfate [endoplasmic reticulum] Closed in the default model.

152. Estrone-Sulphate Transport by ABCa11
   ATP [cytosol] + estrone 3-sulfate [cytosol] + H2O [cytosol] → ADP [cytosol] + estrone 3-sulfate [extracellular] + H+ [cytosol] + Pi [cytosol]
   Genes: ABCC11 Closed in the default model.

153. MAR06129
   estrone 3-sulfate [extracellular] + HCO3- [cytosol] → estrone 3-sulfate [cytosol] + HCO3- [extracellular]
   Genes: SLCO1A2 or SLCO4A1 or SLCO1B3 or SLCO1B1 or SLCO2B1 or SLCO1C1 or SLCO3A1 Closed in the default model.

154. MAR06072
   HCO3- [cytosol] + S-glutathionyl-2-4-dinitrobenzene [cytosol] + taurolithocholate [extracellular] ⇌ HCO3- [extracellular] + S-glutathionyl-2-4-dinitrobenzene [extracellular] + taurolithocholate [cytosol]
   Genes: SLCO1A2 and SLCO1B3
   Evidence: PMID 11076394, 11076396, 14579113

155. MAR06076
   glycolithocholate [extracellular] + HCO3- [cytosol] + S-glutathionyl-ethacrynic acid [cytosol] ⇌ glycolithocholate [cytosol] + HCO3- [extracellular] + S-glutathionyl-ethacrynic acid [extracellular]
   Genes: SLCO1A2 and SLCO1B3
   Evidence: PMID 11076394, 11076396, 14579113

156. MAR06081
   HCO3- [cytosol] + S-glutathionyl-2-4-dinitrobenzene [cytosol] + tauroursodeoxycholate [extracellular] ⇌ HCO3- [extracellular] + S-glutathionyl-2-4-dinitrobenzene [extracellular] + tauroursodeoxycholate [cytosol]
   Genes: SLCO1A2 and SLCO1B3
   Evidence: PMID 11076394, 11076396, 14579113

157. MAR06093
   HCO3- [cytosol] + S-glutathionyl-2-4-dinitrobenzene [cytosol] + sulfochenodeoxycholate [extracellular] ⇌ HCO3- [extracellular] + S-glutathionyl-2-4-dinitrobenzene [extracellular] + sulfochenodeoxycholate [cytosol]
   Genes: SLCO1A2 and SLCO1B3
   Evidence: PMID 11076394, 11076396, 14579113

158. MAR06121
   HCO3- [cytosol] + prostaglandin E2 [extracellular] + S-glutathionyl-2-4-dinitrobenzene [cytosol] ⇌ HCO3- [extracellular] + prostaglandin E2 [cytosol] + S-glutathionyl-2-4-dinitrobenzene [extracellular]
   Genes: SLCO1A2 and SLCO1B3
   Evidence: PMID 14579113, 11076396

159. MAR06133
   dehydroepiandrosterone sulfate [extracellular] + glutathionyl-leukotriene C4 [cytosol] + HCO3- [cytosol] ⇌ dehydroepiandrosterone sulfate [cytosol] + glutathionyl-leukotriene C4 [extracellular] + HCO3- [extracellular]
   Genes: SLCO1B1
   Evidence: PMID 14579113, 11076396

160. MAR07951
   dehydroepiandrosterone sulfate [cytosol] → dehydroepiandrosterone sulfate [endoplasmic reticulum] Closed in the default model.

161. Dhea Transport by ABCa11
   ATP [cytosol] + dehydroepiandrosterone sulfate [cytosol] + H2O [cytosol] → ADP [cytosol] + dehydroepiandrosterone sulfate [extracellular] + H+ [cytosol] + Pi [cytosol]
   Genes: ABCC11 Closed in the default model.

162. MAR06134
   dehydroepiandrosterone sulfate [extracellular] + HCO3- [cytosol] + S-glutathionyl-2-4-dinitrobenzene [cytosol] → dehydroepiandrosterone sulfate [cytosol] + HCO3- [extracellular] + S-glutathionyl-2-4-dinitrobenzene [extracellular]
   Genes: SLCO1B1
   Evidence: PMID 14579113, 11076396 Closed in the default model.

163. MAR06142
   20-hydroxy-arachidonate [cytosol] + glutathionyl-leukotriene C4 [extracellular] + HCO3- [extracellular] → 20-hydroxy-arachidonate [extracellular] + glutathionyl-leukotriene C4 [cytosol] + HCO3- [cytosol]
   Genes: SLCO1B1
   Evidence: PMID 14579113, 11076396 Closed in the default model.

164. MAR01898
   glutathionyl-leukotriene C4 [cytosol] + HCO3- [cytosol] + noradrenaline [extracellular] → glutathionyl-leukotriene C4 [extracellular] + HCO3- [extracellular] + noradrenaline [cytosol]
   Genes: SLC7A9 or SLCO1A2 or SLCO1B3
   Evidence: PMID 14579113 Closed in the default model.

165. MAR06143
   20-hydroxy-arachidonate [cytosol] + HCO3- [extracellular] + S-glutathionyl-2-4-dinitrobenzene [extracellular] → 20-hydroxy-arachidonate [extracellular] + HCO3- [cytosol] + S-glutathionyl-2-4-dinitrobenzene [cytosol]
   Genes: SLCO1B1
   Evidence: PMID 14579113, 11076396 Closed in the default model.

166. MAR01878
   HCO3- [cytosol] + taurocholate [extracellular] → HCO3- [extracellular] + taurocholate [cytosol]
   Genes: SLCO1A2 or SLCO4A1 or SLCO1B3 or SLCO1B1 Closed in the default model.

167. MAR06144
   20-hydroxy-arachidonate [cytosol] + HCO3- [extracellular] + S-glutathionyl-ethacrynic acid [extracellular] → 20-hydroxy-arachidonate [extracellular] + HCO3- [cytosol] + S-glutathionyl-ethacrynic acid [cytosol]
   Genes: SLCO1B1
   Evidence: PMID 14579113, 11076396 Closed in the default model.

168. MAR01899
   HCO3- [cytosol] + noradrenaline [extracellular] + S-glutathionyl-2-4-dinitrobenzene [cytosol] → HCO3- [extracellular] + noradrenaline [cytosol] + S-glutathionyl-2-4-dinitrobenzene [extracellular]
   Genes: SLC7A9 or SLCO1A2 or SLCO1B3
   Evidence: PMID 14579113 Closed in the default model.

169. MAR06173
   HCO3- [cytosol] + prostaglandin B2 [extracellular] + S-glutathionyl-2-4-dinitrobenzene [cytosol] ⇌ HCO3- [extracellular] + prostaglandin B2 [cytosol] + S-glutathionyl-2-4-dinitrobenzene [extracellular]
   Genes: SLCO1B1
   Evidence: PMID 14579113, 11076396